One subsystem of Path2Models BMID000000141449, a genome-scale metabolic model of Thioalkalivibrio sp. (strain HL-EbGR7): 4 reactions and 3 genes.
The model assigns no subsystems; reactions are grouped by the KEGG pathway of their KEGG reaction, so a group may be only a fragment of its pathway. Arrows are two-way because the pipeline did not curate directions.

1. dienelactone hydrolase, EC 3.1.1.45
   H2O + 3-Chloro-2-methyldienelactone <-> H(+) + 3-chloro-2-methyl-maleylacetate  (intracellular)
   Genes: Tgr7_0666
   KEGG R09220

2. dienelactone hydrolase, EC 3.1.1.-, 3.1.1.45
   H2O + 2-chloro-5-methyl-dienelactone <-> H(+) + 2-chloro-5-methyl-maleylacetate  (intracellular)
   Genes: Tgr7_0666
   KEGG R09222

3. Toluene,NADPH:oxogen oxidoreductase (3-hydroxylating), EC 1.14.13.-
   H2O + 3-phenylphenol + NADP(+) <-> H(+) + dioxygen + NADPH + toluene  (intracellular)
   Genes: Tgr7_2232
   KEGG R03562

4. R05599, EC 4.2.1.-
   H2O + (E)-2-benzylidenesuccinyl-CoA(5-) <-> 2-carboxymethyl-3-hydroxyphenylpropionyl-CoA  (intracellular)
   Genes: MetaCyc_GH5B_83_MONOMER
   KEGG R05599

Genes: Tgr7_0666, Tgr7_2232, MetaCyc_GH5B_83_MONOMER

Subsystem: Toluene degradation